Pathway: Biosynthesis of amino acids - Aminobacter sp. MDW-2
KEGG pathway amiw01230
Organism: Aminobacter sp. MDW-2 (Prokaryotes > Bacteria > Alphaproteobacteria > Aminobacter)
Projected from a reference pathway through KEGG orthologs, so not all of it need apply to this organism.
Only part of this genome's gene assignments is listed here.
Class: Pathway map

[Arginine biosynthesis, ornithine => arginine (module M00844, partly present)]
1. Carbamoyl phosphate + L-Ornithine => L-Citrulline. Carbamoyl phosphate + L-Ornithine <=> Orthophosphate + L-Citrulline (R01398, EC 2.1.3.3). Catalysed by ornithine carbamoyltransferase: argF (H5P29_27700).
2. L-Citrulline + L-Aspartate => N-(L-Arginino)succinate. Reaction R01954.
3. N-(L-Arginino)succinate => L-Arginine + Fumarate. N-(L-Arginino)succinate <=> Fumarate + L-Arginine (R01086, EC 4.3.2.1). Catalysed by argininosuccinate lyase: argH (H5P29_09560).

[Further reactions]
* Pyruvate => (S)-2-Acetolactate. (S)-2-Acetolactate + CO2 <=> 2 Pyruvate (R00226, EC 2.2.1.6). Catalysed by acetolactate synthase I/III small subunit: ilvN (H5P29_14985).
* 2-Oxobutanoate => (S)-2-Aceto-2-hydroxybutanoate. Pyruvate + 2-Oxobutanoate <=> (S)-2-Aceto-2-hydroxybutanoate + CO2 (R08648, EC 2.2.1.6). Catalysed by acetolactate synthase I/III small subunit: ilvN.
* 2,3,4,5-Tetrahydrodipicolinate => N-Succinyl-2-L-amino-6-oxoheptanedioate. Succinyl-CoA + 2,3,4,5-Tetrahydrodipicolinate + H2O <=> CoA + N-Succinyl-2-L-amino-6-oxoheptanedioate (R04365, EC 2.3.1.117). Catalysed by 2,3,4,5-tetrahydropyridine-2,6-dicarboxylate N-succinyltransferase: dapD (H5P29_28415).
* N-Acetyl-L-glutamate => N-Acetyl-L-glutamate 5-phosphate. ATP + N-Acetyl-L-glutamate <=> ADP + N-Acetyl-L-glutamate 5-phosphate (R02649, EC 2.7.2.8). Catalysed by acetylglutamate kinase: argB (H5P29_28365).
* N-Acetyl-L-glutamate 5-phosphate => N-Acetyl-L-glutamate 5-semialdehyde. N-Acetyl-L-glutamate 5-semialdehyde + Orthophosphate + NADP+ <=> N-Acetyl-L-glutamate 5-phosphate + NADPH + H+ (R03443, EC 1.2.1.38). Catalysed by N-acetyl-gamma-glutamyl-phosphate reductase: argC (H5P29_20945).
* 3-Dehydroquinate => 3-Dehydroshikimate. 3-Dehydroquinate <=> 3-Dehydroshikimate + H2O (R03084, EC 4.2.1.10). Catalysed by 3-dehydroquinate dehydratase II: aroQ (H5P29_17160).
* D-Glyceraldehyde 3-phosphate <=> 3-Phospho-D-glyceroyl phosphate. D-Glyceraldehyde 3-phosphate + Orthophosphate + NAD+ <=> 3-Phospho-D-glyceroyl phosphate + NADH + H+ (R01061, EC 1.2.1.12). Catalysed by glyceraldehyde 3-phosphate dehydrogenase (phosphorylating): gap (H5P29_08625).
* Phosphoenolpyruvate => Pyruvate. ATP + Pyruvate <=> ADP + Phosphoenolpyruvate (R00200, EC 2.7.1.40). Catalysed by pyruvate kinase: pyk (H5P29_08205).
* (R)-2-Methylmalate => 2-Methylmaleate. (R)-2-Methylmalate <=> 2-Methylmaleate + H2O (R03896, EC 4.2.1.35). Catalysed by 3-isopropylmalate/(R)-2-methylmalate dehydratase small subunit: leuD (H5P29_04925).
* 2-Methylmaleate => D-erythro-3-Methylmalate. 2-Methylmaleate + H2O <=> D-erythro-3-Methylmalate (R03898, EC 4.2.1.35). Catalysed by 3-isopropylmalate/(R)-2-methylmalate dehydratase small subunit: leuD.
* D-erythro-3-Methylmalate => 2-Oxobutanoate. 2-Oxobutanoate + CO2 + NADH + H+ <=> D-erythro-3-Methylmalate + NAD+ (R00994, EC 1.1.1.85). Catalysed by 3-isopropylmalate dehydrogenase: leuB (H5P29_04905).
* 3-Phospho-D-glycerate <=> 3-Phosphonooxypyruvate. 3-Phospho-D-glycerate + NAD+ <=> 3-Phosphonooxypyruvate + NADH + H+ (R01513, EC 1.1.1.95). Catalysed by D-3-phosphoglycerate dehydrogenase / 2-oxoglutarate reductase: H5P29_07785.
* L-Serine => O-Acetyl-L-serine. L-Serine + Acetyl-CoA <=> O-Acetyl-L-serine + CoA (R00586, EC 2.3.1.30). Catalysed by serine O-acetyltransferase: cysE (H5P29_17050).
* Pyruvate => Oxaloacetate. ATP + Pyruvate + HCO3- <=> ADP + Orthophosphate + Oxaloacetate (R00344, EC 6.4.1.1). Catalysed by pyruvate carboxylase: pyc (H5P29_07565), pyc (H5P29_26285).
* alpha-Isopropylmalate => (2R,3S)-3-Isopropylmalate. (2R,3S)-3-Isopropylmalate <=> alpha-Isopropylmalate (R10170, EC 4.2.1.33). Catalysed by 3-isopropylmalate/(R)-2-methylmalate dehydratase small subunit: leuD.
* (2R,3S)-3-Isopropylmalate => 4-Methyl-2-oxopentanoate. (2R,3S)-3-Isopropylmalate + NAD+ <=> 4-Methyl-2-oxopentanoate + CO2 + NADH + H+ (R10052, EC 1.1.1.85). Catalysed by 3-isopropylmalate dehydrogenase: leuB.
* L-Glutamine => L-Glutamate. 2 L-Glutamate + NADP+ <=> L-Glutamine + 2-Oxoglutarate + NADPH + H+ (R00114, EC 1.4.1.13). Catalysed by glutamate synthase (NADPH) large chain: gltB (H5P29_10905).
* L-Histidinol => L-Histidine. L-Histidinol + 2 NAD+ + H2O <=> L-Histidine + 2 NADH + 2 H+ (R01158, EC 1.1.1.23). Catalysed by histidinol dehydrogenase: hisD (H5P29_27350).

[Modules complete in this genome]
* Isoleucine biosynthesis, threonine => 2-oxobutanoate => isoleucine (M00570)
